# Fatty acid metabolism - Nitratireductor thuwali
KEGG pathway ntu01212
Organism: Nitratireductor thuwali (Prokaryotes > Bacteria > Alphaproteobacteria > Nitratireductor)
The steps and any description are KEGG's general ones. This genome's genes are matched to them by orthology.
Class: Pathway map

[Fatty acid biosynthesis, elongation (module M00083, complete in this genome)]
1) Acetyl-[acyl-carrier protein] + Malonyl-[acyl-carrier protein] => Acetoacetyl-[acp]. Acetyl-[acyl-carrier protein] + Malonyl-[acyl-carrier protein] <=> Acetoacetyl-[acp] + CO2 + Acyl-carrier protein (R04355, EC 2.3.1.179, 2.3.1.41). Catalysed by 3-oxoacyl-[acyl-carrier-protein] synthase I: fabB (NTH_02249); 3-oxoacyl-[acyl-carrier-protein] synthase II: fabF_1 (NTH_00429), fabF_2 (NTH_00430), fabF_4 (NTH_03530).
2) Acetoacetyl-[acp] => (3R)-3-Hydroxybutanoyl-[acyl-carrier protein]. (3R)-3-Hydroxybutanoyl-[acyl-carrier protein] + NADP+ <=> Acetoacetyl-[acp] + NADPH + H+ (R04533, EC 1.1.1.100). Catalysed by 3-oxoacyl-[acyl-carrier protein] reductase: fabG_1 (NTH_00012), fabG_3 (NTH_01474), tsaC1_3 (NTH_02897), fabG_7 (NTH_03528), bdcA (NTH_03773), fabG_8 (NTH_04128).
3) (3R)-3-Hydroxybutanoyl-[acyl-carrier protein] => But-2-enoyl-[acyl-carrier protein]. (3R)-3-Hydroxybutanoyl-[acyl-carrier protein] <=> But-2-enoyl-[acyl-carrier protein] + H2O (R04428, EC 4.2.1.59). Catalysed by 3-hydroxyacyl-[acyl-carrier protein] dehydratase / trans-2-decenoyl-[acyl-carrier protein] isomerase: fabA (NTH_02248); 3-hydroxyacyl-[acyl-carrier-protein] dehydratase: fabZ (NTH_00230).
4) But-2-enoyl-[acyl-carrier protein] => Butyryl-[acp]. Butyryl-[acp] + NAD+ <=> But-2-enoyl-[acyl-carrier protein] + NADH + H+ (R04429, EC 1.3.1.9). Catalysed by enoyl-[acyl-carrier protein] reductase I: fabI_1 (NTH_02250), fabI_2 (NTH_03252). Alternatively: Butyryl-[acp] + NADP+ <=> But-2-enoyl-[acyl-carrier protein] + NADPH + H+ (R04430, EC 1.3.1.10). Catalysed by enoyl-[acyl-carrier protein] reductase I: fabI_1, fabI_2.
5) Butyryl-[acp] + Malonyl-[acyl-carrier protein] => 3-Oxohexanoyl-[acp]. Butyryl-[acp] + Malonyl-[acyl-carrier protein] <=> 3-Oxohexanoyl-[acp] + CO2 + Acyl-carrier protein (R04952, EC 2.3.1.179, 2.3.1.41). Catalysed by 3-oxoacyl-[acyl-carrier-protein] synthase I: fabB; 3-oxoacyl-[acyl-carrier-protein] synthase II: fabF_1, fabF_2, fabF_4.
6) 3-Oxohexanoyl-[acp] => (3R)-3-Hydroxyhexanoyl-[acyl-carrier protein]. (3R)-3-Hydroxyhexanoyl-[acyl-carrier protein] + NADP+ <=> 3-Oxohexanoyl-[acp] + NADPH + H+ (R04953, EC 1.1.1.100). Catalysed by 3-oxoacyl-[acyl-carrier protein] reductase: fabG_1, fabG_3, tsaC1_3, fabG_7, bdcA, fabG_8.
7) (3R)-3-Hydroxyhexanoyl-[acyl-carrier protein] => trans-Hex-2-enoyl-[acp]. (3R)-3-Hydroxyhexanoyl-[acyl-carrier protein] <=> trans-Hex-2-enoyl-[acp] + H2O (R04954, EC 4.2.1.59). Catalysed by 3-hydroxyacyl-[acyl-carrier protein] dehydratase / trans-2-decenoyl-[acyl-carrier protein] isomerase: fabA; 3-hydroxyacyl-[acyl-carrier-protein] dehydratase: fabZ.
8) trans-Hex-2-enoyl-[acp] => Hexanoyl-[acp]. Hexanoyl-[acp] + NAD+ <=> trans-Hex-2-enoyl-[acp] + NADH + H+ (R04955, EC 1.3.1.9). Catalysed by enoyl-[acyl-carrier protein] reductase I: fabI_1, fabI_2. Alternatively: Hexanoyl-[acp] + NADP+ <=> trans-Hex-2-enoyl-[acp] + NADPH + H+ (R04956, EC 1.3.1.10). Catalysed by enoyl-[acyl-carrier protein] reductase I: fabI_1, fabI_2.
9) Hexanoyl-[acp] + Malonyl-[acyl-carrier protein] => 3-Oxooctanoyl-[acp]. Hexanoyl-[acp] + Malonyl-[acyl-carrier protein] <=> 3-Oxooctanoyl-[acp] + CO2 + Acyl-carrier protein (R04957, EC 2.3.1.179, 2.3.1.41). Catalysed by 3-oxoacyl-[acyl-carrier-protein] synthase I: fabB; 3-oxoacyl-[acyl-carrier-protein] synthase II: fabF_1, fabF_2, fabF_4.
10) 3-Oxooctanoyl-[acp] => (3R)-3-Hydroxyoctanoyl-[acyl-carrier protein]. (3R)-3-Hydroxyoctanoyl-[acyl-carrier protein] + NADP+ <=> 3-Oxooctanoyl-[acp] + NADPH + H+ (R04536, EC 1.1.1.100). Catalysed by 3-oxoacyl-[acyl-carrier protein] reductase: fabG_1, fabG_3, tsaC1_3, fabG_7, bdcA, fabG_8.
11) (3R)-3-Hydroxyoctanoyl-[acyl-carrier protein] => trans-Oct-2-enoyl-[acp]. (3R)-3-Hydroxyoctanoyl-[acyl-carrier protein] <=> trans-Oct-2-enoyl-[acp] + H2O (R04537, EC 4.2.1.59). Catalysed by 3-hydroxyacyl-[acyl-carrier protein] dehydratase / trans-2-decenoyl-[acyl-carrier protein] isomerase: fabA; 3-hydroxyacyl-[acyl-carrier-protein] dehydratase: fabZ.
12) trans-Oct-2-enoyl-[acp] => Octanoyl-[acp]. Octanoyl-[acp] + NAD+ <=> trans-Oct-2-enoyl-[acp] + NADH + H+ (R04958, EC 1.3.1.9). Catalysed by enoyl-[acyl-carrier protein] reductase I: fabI_1, fabI_2. Alternatively: Octanoyl-[acp] + NADP+ <=> trans-Oct-2-enoyl-[acp] + NADPH + H+ (R04959, EC 1.3.1.10). Catalysed by enoyl-[acyl-carrier protein] reductase I: fabI_1, fabI_2.
13) Octanoyl-[acp] + Malonyl-[acyl-carrier protein] => 3-Oxodecanoyl-[acp]. Octanoyl-[acp] + Malonyl-[acyl-carrier protein] <=> 3-Oxodecanoyl-[acp] + CO2 + Acyl-carrier protein (R04960, EC 2.3.1.179, 2.3.1.41). Catalysed by 3-oxoacyl-[acyl-carrier-protein] synthase I: fabB; 3-oxoacyl-[acyl-carrier-protein] synthase II: fabF_1, fabF_2, fabF_4.
14) 3-Oxodecanoyl-[acp] => (3R)-3-Hydroxydecanoyl-[acyl-carrier protein]. (3R)-3-Hydroxydecanoyl-[acyl-carrier protein] + NADP+ <=> 3-Oxodecanoyl-[acp] + NADPH (R04534, EC 1.1.1.100). Catalysed by 3-oxoacyl-[acyl-carrier protein] reductase: fabG_1, fabG_3, tsaC1_3, fabG_7, bdcA, fabG_8.
15) (3R)-3-Hydroxydecanoyl-[acyl-carrier protein] => trans-Dec-2-enoyl-[acp]. (3R)-3-Hydroxydecanoyl-[acyl-carrier protein] <=> trans-Dec-2-enoyl-[acp] + H2O (R04535, EC 4.2.1.59). Catalysed by 3-hydroxyacyl-[acyl-carrier protein] dehydratase / trans-2-decenoyl-[acyl-carrier protein] isomerase: fabA; 3-hydroxyacyl-[acyl-carrier-protein] dehydratase: fabZ.
16) trans-Dec-2-enoyl-[acp] => Decanoyl-[acp]. Decanoyl-[acp] + NAD+ <=> trans-Dec-2-enoyl-[acp] + NADH + H+ (R04961, EC 1.3.1.9). Catalysed by enoyl-[acyl-carrier protein] reductase I: fabI_1, fabI_2. Alternatively: Decanoyl-[acp] + NADP+ <=> trans-Dec-2-enoyl-[acp] + NADPH + H+ (R04962, EC 1.3.1.10). Catalysed by enoyl-[acyl-carrier protein] reductase I: fabI_1, fabI_2.
17) Decanoyl-[acp] + Malonyl-[acyl-carrier protein] => 3-Oxododecanoyl-[acp]. Decanoyl-[acp] + Malonyl-[acyl-carrier protein] <=> 3-Oxododecanoyl-[acp] + CO2 + Acyl-carrier protein (R04963, EC 2.3.1.179, 2.3.1.41). Catalysed by 3-oxoacyl-[acyl-carrier-protein] synthase I: fabB; 3-oxoacyl-[acyl-carrier-protein] synthase II: fabF_1, fabF_2, fabF_4.
18) 3-Oxododecanoyl-[acp] => (3R)-3-Hydroxydodecanoyl-[acyl-carrier protein]. (3R)-3-Hydroxydodecanoyl-[acyl-carrier protein] + NADP+ <=> 3-Oxododecanoyl-[acp] + NADPH + H+ (R04964, EC 1.1.1.100). Catalysed by 3-oxoacyl-[acyl-carrier protein] reductase: fabG_1, fabG_3, tsaC1_3, fabG_7, bdcA, fabG_8.
19) (3R)-3-Hydroxydodecanoyl-[acyl-carrier protein] => trans-Dodec-2-enoyl-[acp]. (3R)-3-Hydroxydodecanoyl-[acyl-carrier protein] <=> trans-Dodec-2-enoyl-[acp] + H2O (R04965, EC 4.2.1.59). Catalysed by 3-hydroxyacyl-[acyl-carrier protein] dehydratase / trans-2-decenoyl-[acyl-carrier protein] isomerase: fabA; 3-hydroxyacyl-[acyl-carrier-protein] dehydratase: fabZ.
20) trans-Dodec-2-enoyl-[acp] => Dodecanoyl-[acyl-carrier protein]. Dodecanoyl-[acyl-carrier protein] + NAD+ <=> trans-Dodec-2-enoyl-[acp] + NADH + H+ (R04724, EC 1.3.1.9). Catalysed by enoyl-[acyl-carrier protein] reductase I: fabI_1, fabI_2. Alternatively: Dodecanoyl-[acyl-carrier protein] + NADP+ <=> trans-Dodec-2-enoyl-[acp] + NADPH + H+ (R04725, EC 1.3.1.10). Catalysed by enoyl-[acyl-carrier protein] reductase I: fabI_1, fabI_2.
21) Dodecanoyl-[acyl-carrier protein] + Malonyl-[acyl-carrier protein] => 3-Oxotetradecanoyl-[acp]. Dodecanoyl-[acyl-carrier protein] + Malonyl-[acyl-carrier protein] <=> 3-Oxotetradecanoyl-[acp] + CO2 + Acyl-carrier protein (R04726, EC 2.3.1.179, 2.3.1.41). Catalysed by 3-oxoacyl-[acyl-carrier-protein] synthase I: fabB; 3-oxoacyl-[acyl-carrier-protein] synthase II: fabF_1, fabF_2, fabF_4.
22) 3-Oxotetradecanoyl-[acp] => (3R)-3-Hydroxytetradecanoyl-[acyl-carrier protein]. (3R)-3-Hydroxytetradecanoyl-[acyl-carrier protein] + NADP+ <=> 3-Oxotetradecanoyl-[acp] + NADPH + H+ (R04566, EC 1.1.1.100). Catalysed by 3-oxoacyl-[acyl-carrier protein] reductase: fabG_1, fabG_3, tsaC1_3, fabG_7, bdcA, fabG_8.
23) (3R)-3-Hydroxytetradecanoyl-[acyl-carrier protein] => trans-Tetradec-2-enoyl-[acp]. (3R)-3-Hydroxytetradecanoyl-[acyl-carrier protein] <=> trans-Tetradec-2-enoyl-[acp] + H2O (R04568, EC 4.2.1.59). Catalysed by 3-hydroxyacyl-[acyl-carrier protein] dehydratase / trans-2-decenoyl-[acyl-carrier protein] isomerase: fabA; 3-hydroxyacyl-[acyl-carrier-protein] dehydratase: fabZ.
24) trans-Tetradec-2-enoyl-[acp] => Tetradecanoyl-[acp]. Tetradecanoyl-[acp] + NAD+ <=> trans-Tetradec-2-enoyl-[acp] + NADH + H+ (R04966, EC 1.3.1.9). Catalysed by enoyl-[acyl-carrier protein] reductase I: fabI_1, fabI_2. Alternatively: Tetradecanoyl-[acp] + NADP+ <=> trans-Tetradec-2-enoyl-[acp] + NADPH + H+ (R04967, EC 1.3.1.10). Catalysed by enoyl-[acyl-carrier protein] reductase I: fabI_1, fabI_2.
25) Tetradecanoyl-[acp] + Malonyl-[acyl-carrier protein] => 3-Oxohexadecanoyl-[acp]. Tetradecanoyl-[acp] + Malonyl-[acyl-carrier protein] <=> 3-Oxohexadecanoyl-[acp] + CO2 + Acyl-carrier protein (R04968, EC 2.3.1.179, 2.3.1.41). Catalysed by 3-oxoacyl-[acyl-carrier-protein] synthase I: fabB; 3-oxoacyl-[acyl-carrier-protein] synthase II: fabF_1, fabF_2, fabF_4.
26) 3-Oxohexadecanoyl-[acp] => (3R)-3-Hydroxypalmitoyl-[acyl-carrier protein]. (3R)-3-Hydroxypalmitoyl-[acyl-carrier protein] + NADP+ <=> 3-Oxohexadecanoyl-[acp] + NADPH + H+ (R04543, EC 1.1.1.100). Catalysed by 3-oxoacyl-[acyl-carrier protein] reductase: fabG_1, fabG_3, tsaC1_3, fabG_7, bdcA, fabG_8.
27) (3R)-3-Hydroxypalmitoyl-[acyl-carrier protein] => trans-Hexadec-2-enoyl-[acp]. (3R)-3-Hydroxypalmitoyl-[acyl-carrier protein] <=> trans-Hexadec-2-enoyl-[acp] + H2O (R04544, EC 4.2.1.59). Catalysed by 3-hydroxyacyl-[acyl-carrier protein] dehydratase / trans-2-decenoyl-[acyl-carrier protein] isomerase: fabA; 3-hydroxyacyl-[acyl-carrier-protein] dehydratase: fabZ.
28) trans-Hexadec-2-enoyl-[acp] => Hexadecanoyl-[acp]. Hexadecanoyl-[acp] + NAD+ <=> trans-Hexadec-2-enoyl-[acp] + NADH + H+ (R04969, EC 1.3.1.9). Catalysed by enoyl-[acyl-carrier protein] reductase I: fabI_1, fabI_2. Alternatively: Hexadecanoyl-[acp] + NADP+ <=> trans-Hexadec-2-enoyl-[acp] + NADPH + H+ (R04970, EC 1.3.1.10). Catalysed by enoyl-[acyl-carrier protein] reductase I: fabI_1, fabI_2.

[beta-Oxidation (module M00087, partly present)]
1) Palmitoyl-CoA => trans-Hexadec-2-enoyl-CoA. Palmitoyl-CoA + FAD <=> trans-Hexadec-2-enoyl-CoA + FADH2 (R01279, EC 1.3.8.7, 1.3.8.8, 1.3.99.-). Catalysed by acyl-CoA dehydrogenase: NTH_01355, mmgC_4 (NTH_04444), mmgC_5 (NTH_04447), NTH_04498, mmgC_8 (NTH_04505); long-chain-acyl-CoA dehydrogenase: mmgC_1 (NTH_02531); acyl-CoA dehydrogenase: fadE (NTH_01602).
2) trans-Hexadec-2-enoyl-CoA <=> (S)-3-Hydroxyhexadecanoyl-CoA. (S)-3-Hydroxyhexadecanoyl-CoA <=> trans-Hexadec-2-enoyl-CoA + H2O (R04738, EC 4.2.1.17). Catalysed by enoyl-CoA hydratase: echA8_1 (NTH_02193); 3-hydroxyacyl-CoA dehydrogenase / enoyl-CoA hydratase / 3-hydroxybutyryl-CoA epimerase: fadJ_1 (NTH_00510), fadJ_2 (NTH_02534).
3) (S)-3-Hydroxyhexadecanoyl-CoA <=> 3-Oxopalmitoyl-CoA. (S)-3-Hydroxyhexadecanoyl-CoA + NAD+ <=> 3-Oxopalmitoyl-CoA + NADH + H+ (R04737, EC 1.1.1.35). Catalysed by 3-hydroxyacyl-CoA dehydrogenase / enoyl-CoA hydratase / 3-hydroxybutyryl-CoA epimerase: fadJ_1, fadJ_2; 3-hydroxyacyl-CoA dehydrogenase: fadB_1 (NTH_03044).
4) 3-Oxopalmitoyl-CoA <=> Tetradecanoyl-CoA + Acetyl-CoA. Reaction R03991. No gene is listed for this step.
5) Tetradecanoyl-CoA => trans-Tetradec-2-enoyl-CoA. Tetradecanoyl-CoA + FAD <=> trans-Tetradec-2-enoyl-CoA + FADH2 (R03990, EC 1.3.8.7, 1.3.8.8, 1.3.99.-). Catalysed by acyl-CoA dehydrogenase: NTH_01355, mmgC_4, mmgC_5, NTH_04498, mmgC_8; long-chain-acyl-CoA dehydrogenase: mmgC_1; acyl-CoA dehydrogenase: fadE.
6) trans-Tetradec-2-enoyl-CoA <=> (S)-3-Hydroxytetradecanoyl-CoA. (S)-3-Hydroxytetradecanoyl-CoA <=> trans-Tetradec-2-enoyl-CoA + H2O (R04740, EC 4.2.1.17). Catalysed by enoyl-CoA hydratase: echA8_1; 3-hydroxyacyl-CoA dehydrogenase / enoyl-CoA hydratase / 3-hydroxybutyryl-CoA epimerase: fadJ_1, fadJ_2.
7) (S)-3-Hydroxytetradecanoyl-CoA <=> 3-Oxotetradecanoyl-CoA. (S)-3-Hydroxytetradecanoyl-CoA + NAD+ <=> 3-Oxotetradecanoyl-CoA + NADH (R04739, EC 1.1.1.35). Catalysed by 3-hydroxyacyl-CoA dehydrogenase / enoyl-CoA hydratase / 3-hydroxybutyryl-CoA epimerase: fadJ_1, fadJ_2; 3-hydroxyacyl-CoA dehydrogenase: fadB_1.
8) 3-Oxotetradecanoyl-CoA <=> Lauroyl-CoA + Acetyl-CoA. Reaction R03858. No gene is listed for this step.
9) Lauroyl-CoA => 2-trans-Dodecenoyl-CoA. Lauroyl-CoA + FAD <=> 2-trans-Dodecenoyl-CoA + FADH2 (R03857, EC 1.3.8.7, 1.3.8.8, 1.3.99.-). Catalysed by acyl-CoA dehydrogenase: NTH_01355, mmgC_4, mmgC_5, NTH_04498, mmgC_8; long-chain-acyl-CoA dehydrogenase: mmgC_1; acyl-CoA dehydrogenase: fadE.
10) 2-trans-Dodecenoyl-CoA <=> (S)-3-Hydroxydodecanoyl-CoA. (S)-3-Hydroxydodecanoyl-CoA <=> 2-trans-Dodecenoyl-CoA + H2O (R04170, EC 4.2.1.17). Catalysed by enoyl-CoA hydratase: echA8_1; 3-hydroxyacyl-CoA dehydrogenase / enoyl-CoA hydratase / 3-hydroxybutyryl-CoA epimerase: fadJ_1, fadJ_2.
11) (S)-3-Hydroxydodecanoyl-CoA <=> 3-Oxododecanoyl-CoA. (S)-3-Hydroxydodecanoyl-CoA + NAD+ <=> 3-Oxododecanoyl-CoA + NADH + H+ (R04741, EC 1.1.1.35). Catalysed by 3-hydroxyacyl-CoA dehydrogenase / enoyl-CoA hydratase / 3-hydroxybutyryl-CoA epimerase: fadJ_1, fadJ_2; 3-hydroxyacyl-CoA dehydrogenase: fadB_1.
12) 3-Oxododecanoyl-CoA <=> Decanoyl-CoA + Acetyl-CoA. Reaction R04742. No gene is listed for this step.
13) Decanoyl-CoA => trans-Dec-2-enoyl-CoA. Decanoyl-CoA + FAD <=> trans-Dec-2-enoyl-CoA + FADH2 (R04754, EC 1.3.8.7, 1.3.8.8, 1.3.99.-). Catalysed by acyl-CoA dehydrogenase: NTH_01355, mmgC_4, mmgC_5, NTH_04498, mmgC_8; long-chain-acyl-CoA dehydrogenase: mmgC_1; acyl-CoA dehydrogenase: fadE.
14) trans-Dec-2-enoyl-CoA <=> (S)-Hydroxydecanoyl-CoA. (S)-Hydroxydecanoyl-CoA <=> trans-Dec-2-enoyl-CoA + H2O (R04744, EC 4.2.1.17). Catalysed by enoyl-CoA hydratase: echA8_1; 3-hydroxyacyl-CoA dehydrogenase / enoyl-CoA hydratase / 3-hydroxybutyryl-CoA epimerase: fadJ_1, fadJ_2.
15) (S)-Hydroxydecanoyl-CoA <=> 3-Oxodecanoyl-CoA. (S)-Hydroxydecanoyl-CoA + NAD+ <=> 3-Oxodecanoyl-CoA + NADH + H+ (R04743, EC 1.1.1.35). Catalysed by 3-hydroxyacyl-CoA dehydrogenase: fadB_1.
16) 3-Oxodecanoyl-CoA <=> Octanoyl-CoA + Acetyl-CoA. Reaction R03778. No gene is listed for this step.
17) Octanoyl-CoA => trans-Oct-2-enoyl-CoA. Octanoyl-CoA + FAD <=> trans-Oct-2-enoyl-CoA + FADH2 (R03777, EC 1.3.8.7, 1.3.8.8, 1.3.99.-). Catalysed by acyl-CoA dehydrogenase: NTH_01355, mmgC_4, mmgC_5, NTH_04498, mmgC_8; long-chain-acyl-CoA dehydrogenase: mmgC_1; acyl-CoA dehydrogenase: fadE.
18) trans-Oct-2-enoyl-CoA <=> (S)-3-Hydroxyoctanoyl-CoA. (S)-3-Hydroxyoctanoyl-CoA <=> trans-Oct-2-enoyl-CoA + H2O (R04746, EC 4.2.1.17). Catalysed by enoyl-CoA hydratase: echA8_1; 3-hydroxyacyl-CoA dehydrogenase / enoyl-CoA hydratase / 3-hydroxybutyryl-CoA epimerase: fadJ_1, fadJ_2.
19) (S)-3-Hydroxyoctanoyl-CoA <=> 3-Oxooctanoyl-CoA. (S)-3-Hydroxyoctanoyl-CoA + NAD+ <=> 3-Oxooctanoyl-CoA + NADH + H+ (R04745, EC 1.1.1.35). Catalysed by 3-hydroxyacyl-CoA dehydrogenase / enoyl-CoA hydratase / 3-hydroxybutyryl-CoA epimerase: fadJ_1, fadJ_2; 3-hydroxyacyl-CoA dehydrogenase: fadB_1.
20) 3-Oxooctanoyl-CoA <=> Hexanoyl-CoA + Acetyl-CoA. Reaction R04747. No gene is listed for this step.
21) Hexanoyl-CoA => trans-Hex-2-enoyl-CoA. Hexanoyl-CoA + FAD <=> trans-Hex-2-enoyl-CoA + FADH2 (R04751, EC 1.3.8.7, 1.3.8.8, 1.3.99.-). Catalysed by acyl-CoA dehydrogenase: NTH_01355, mmgC_4, mmgC_5, NTH_04498, mmgC_8; long-chain-acyl-CoA dehydrogenase: mmgC_1; acyl-CoA dehydrogenase: fadE.
22) trans-Hex-2-enoyl-CoA <=> (S)-Hydroxyhexanoyl-CoA. (S)-Hydroxyhexanoyl-CoA <=> trans-Hex-2-enoyl-CoA + H2O (R04749, EC 4.2.1.17). Catalysed by enoyl-CoA hydratase: echA8_1; 3-hydroxyacyl-CoA dehydrogenase / enoyl-CoA hydratase / 3-hydroxybutyryl-CoA epimerase: fadJ_1, fadJ_2.
23) (S)-Hydroxyhexanoyl-CoA <=> 3-Oxohexanoyl-CoA. (S)-Hydroxyhexanoyl-CoA + NAD+ <=> 3-Oxohexanoyl-CoA + NADH + H+ (R04748, EC 1.1.1.35). Catalysed by 3-hydroxyacyl-CoA dehydrogenase / enoyl-CoA hydratase / 3-hydroxybutyryl-CoA epimerase: fadJ_1, fadJ_2; 3-hydroxyacyl-CoA dehydrogenase: fadB_1.
24) 3-Oxohexanoyl-CoA <=> Butanoyl-CoA + Acetyl-CoA. Acetyl-CoA + Butanoyl-CoA <=> CoA + 3-Oxohexanoyl-CoA (R01177, EC 2.3.1.9). Catalysed by acetyl-CoA C-acetyltransferase: thlA (NTH_00511), phbA (NTH_01791), fadA_1 (NTH_02533), fadI (NTH_03353).
25) Butanoyl-CoA <=> Crotonoyl-CoA. Butanoyl-CoA + FAD <=> FADH2 + Crotonoyl-CoA (R01175, EC 1.3.8.7, 1.3.99.-). Catalysed by acyl-CoA dehydrogenase: NTH_01355, mmgC_4, mmgC_5, NTH_04498, mmgC_8; acyl-CoA dehydrogenase: fadE.
26) Crotonoyl-CoA <=> (S)-3-Hydroxybutanoyl-CoA. (S)-3-Hydroxybutanoyl-CoA <=> Crotonoyl-CoA + H2O (R03026, EC 4.2.1.17). Catalysed by enoyl-CoA hydratase: echA8_1; 3-hydroxyacyl-CoA dehydrogenase / enoyl-CoA hydratase / 3-hydroxybutyryl-CoA epimerase: fadJ_1, fadJ_2.
27) (S)-3-Hydroxybutanoyl-CoA <=> Acetoacetyl-CoA. (S)-3-Hydroxybutanoyl-CoA + NAD+ <=> Acetoacetyl-CoA + NADH + H+ (R01975, EC 1.1.1.35). Catalysed by 3-hydroxyacyl-CoA dehydrogenase / enoyl-CoA hydratase / 3-hydroxybutyryl-CoA epimerase: fadJ_1, fadJ_2; 3-hydroxyacyl-CoA dehydrogenase: fadB_1.
28) Acetoacetyl-CoA <=> Acetyl-CoA. 2 Acetyl-CoA <=> CoA + Acetoacetyl-CoA (R00238, EC 2.3.1.9). Catalysed by acetyl-CoA C-acetyltransferase: thlA, phbA, fadA_1, fadI.

[Fatty acid biosynthesis, initiation (module M00082, partly present)]
1) Acetyl-CoA => Malonyl-CoA. ATP + Acetyl-CoA + HCO3- <=> ADP + Orthophosphate + Malonyl-CoA (R00742, EC 6.4.1.2). Catalysed by acetyl-CoA carboxylase, biotin carboxylase subunit: accC (NTH_04084); acetyl-CoA carboxylase carboxyl transferase subunit beta: accD (NTH_02088); acetyl-CoA carboxylase biotin carboxyl carrier protein: accB (NTH_04083); acetyl-CoA/propionyl-CoA/long-chain acyl-CoA carboxylase, biotin carboxylase, biotin carboxyl carrier protein: accA1_4 (NTH_04466).
2) Malonyl-CoA => Malonyl-[acyl-carrier protein]. Malonyl-CoA + Acyl-carrier protein <=> CoA + Malonyl-[acyl-carrier protein] (R01626, EC 2.3.1.39). Catalysed by [acyl-carrier-protein] S-malonyltransferase: fabD (NTH_03527).
3) From the substrate of step 1: Acetyl-CoA => Acetyl-[acyl-carrier protein]. Reaction R01624. No gene is listed for this step.
4) Acetyl-[acyl-carrier protein] + Malonyl-[acyl-carrier protein] => Acetoacetyl-[acp]. Reaction R04355 (fabB, fabF_1, fabF_2, fabF_4), as in step 1 of module M00083.
  Alternative to steps 3-4: Acetyl-CoA + Malonyl-[acyl-carrier protein] => Acetoacetyl-[acp]. Acetyl-CoA + Malonyl-[acyl-carrier protein] <=> Acetoacetyl-[acp] + CoA + CO2 (R10707, EC 2.3.1.180). Catalysed by 3-oxoacyl-[acyl-carrier-protein] synthase III: fabH (NTH_03630).

[Further reactions]
  Hexadecanoic acid => Palmitoyl-CoA. ATP + Hexadecanoic acid + CoA <=> AMP + Palmitoyl-CoA + Diphosphate (R01280, EC 6.2.1.3). Catalysed by long-chain-fatty-acid---CoA ligase: NTH_01377.
  Hexadecanoyl-[acp] => 3-Oxostearoyl-[acp]. Hexadecanoyl-[acp] + Malonyl-[acyl-carrier protein] <=> 3-Oxostearoyl-[acp] + Acyl-carrier protein + CO2 (R07762, EC 2.3.1.179, 2.3.1.41). Catalysed by 3-oxoacyl-[acyl-carrier-protein] synthase I: fabB; 3-oxoacyl-[acyl-carrier-protein] synthase II: fabF_1, fabF_2, fabF_4.
  3-Oxostearoyl-[acp] => (3R)-3-Hydroxyoctadecanoyl-[acyl-carrier protein]. 3-Oxostearoyl-[acp] + NADPH + H+ <=> (3R)-3-Hydroxyoctadecanoyl-[acyl-carrier protein] + NADP+ (R07763, EC 1.1.1.100). Catalysed by 3-oxoacyl-[acyl-carrier protein] reductase: fabG_1, fabG_3, tsaC1_3, fabG_7, bdcA, fabG_8.
  (3R)-3-Hydroxyoctadecanoyl-[acyl-carrier protein] => (2E)-Octadecenoyl-[acp]. (3R)-3-Hydroxyoctadecanoyl-[acyl-carrier protein] <=> (2E)-Octadecenoyl-[acp] + H2O (R07764, EC 2.3.1.-, 4.2.1.-). Catalysed by 3-hydroxyacyl-[acyl-carrier-protein] dehydratase: fabZ.
  (2E)-Octadecenoyl-[acp] => Octadecanoyl-[acyl-carrier protein]. (2E)-Octadecenoyl-[acp] + NADH + H+ <=> Octadecanoyl-[acyl-carrier protein] + NAD+ (R07765, EC 1.3.1.9). Catalysed by enoyl-[acyl-carrier protein] reductase I: fabI_1, fabI_2.

[Modules complete in this genome]
  beta-Oxidation, acyl-CoA synthesis (M00086)
  Fatty acid biosynthesis, elongation (M00083)
